One subsystem of Sinorhizobium_meliloti_1021_SEED_model (diCenzo-GC/S_meliloti_TnSeq_redundancy), a genome-scale metabolic model of Sinorhizobium meliloti 1021: 7 reactions and 16 genes.
The model file names no subsystems; reactions are grouped by the subsystem or pathway that their identifiers have in BiGG, VMH, KEGG or MetaCyc, so a group may be only a fragment of its pathway.

reaction | equation | compartment | EC | gene rule | PMID
dTTP:alpha-D-glucose-1-phosphate thymidylyltransferase | TTP + Glucose-1-phosphate ⇌ dTDPglucose + PPi | cytosol_0 | 2.7.7.33 | smb21324 or gapfill | -
dTDPglucose 4,6-hydro-lyase | dTDPglucose → dTDP-4-oxo-6-deoxy-D-glucose + H2O | cytosol_0 | 4.2.1.46 | smb21326 or smb20239 or smb21052 or smb21426 or smb20458 or gapfill | -
dTDP-4-dehydro-6-deoxy-D-glucose 3,5-epimerase | dTDP-4-oxo-6-deoxy-D-glucose ⇌ dTDP-4-oxo-L-rhamnose | cytosol_0 | 5.1.3.13 | smb21325 or smb21428 or gapfill | -
dTDP-6-deoxy-L-mannose:NADP+ 4-oxidoreductase | NADP + dTDP-rhamnose ⇌ dTDP-4-oxo-L-rhamnose + H+ + NADPH | cytosol_0 | 1.1.1.133 | smb21327 or gapfill | -
1D-myo-Inositol 3-phosphate phosphahydrolase | Inositol 3-phosphate + H2O → L-Inositol + H+ + Phosphate | cytosol_0 | 3.1.3.25 | smc03994 or smb20362 or smb20159 or smb20150 | -
myo-Inositol:NAD+ 2-oxidoreductase | L-Inositol + NAD ⇌ H+ + 2-Inosose + NADH | cytosol_0 | 1.1.1.18 | smb20899 | -
ATP:D-glucose 6-phosphotransferase | D-Glucose + ATP ⇌ D-glucose-6-phosphate + ADP | cytosol_0 | 2.7.1.1 | smc02835 | -

Genes: smb21324, gapfill, smc03994, smb20362, smb20159, smb20150, smb20899, smb21326, smb20239, smb21052, smb21426, smb20458, smc02835, smb21325, smb21428, smb21327

Subsystem: Streptomycin biosynthesis